One subsystem of AGORA2 Escherichia coli KTE201, a genome-scale metabolic model of Escherichia coli KTE201, version 2.01: 20 reactions and 17 genes.

1. 1-deoxy-D-xylulose 5-phosphate synthase, EC 4.1.3.37
   Glyceraldehyde 3-phosphate + H+ + Pyruvate => CO2 + 1-deoxy-D-xylulose 5-phosphate  (cytosol)
   Genes: 1181747.3.1204.peg

2. 1-deoxy-D-xylulose reductoisomerase, reversible, EC 1.1.1.267
   1-deoxy-D-xylulose 5-phosphate + H+ + NADPH <=> 2-C-methyl-D-erythritol 4-phosphate + NADP+  (cytosol)
   Genes: A15C_RS20315 or WP_000811913.1

3. 2-C-methyl-D-erythritol 4-phosphate cytidylyltransferase, EC 2.7.7.60
   2-C-methyl-D-erythritol 4-phosphate + CTP + H+ => 4-(cytidine 5-diphospho)-2-C-methyl-D-erythritol + Diphosphate  (cytosol)
   Genes: WP_000246149.1 or A15C_RS19425

4. 4-(cytidine 5-diphospho)-2-C-methyl-D-erythritol kinase, EC 2.7.1.148
   4-(cytidine 5-diphospho)-2-C-methyl-D-erythritol + ATP => 2-phospho-4-(cytidine 5-diphospho)-2-C-methyl-D-erythritol + ADP + H+  (cytosol)
   Genes: A15C_RS06940

5. 2-C-methyl-D-erythritol 2,4-cyclodiphosphate synthase, EC 4.6.1.12
   2-phospho-4-(cytidine 5-diphospho)-2-C-methyl-D-erythritol => 2-C-methyl-D-erythritol 2,4-cyclodiphosphate + CMP  (cytosol)
   Genes: WP_001219237.1 or A15C_RS19430

6. 2C-methyl-D-erythritol 2,4 cyclodiphosphate dehydratase, EC 1.17.7.1
   2-C-methyl-D-erythritol 2,4-cyclodiphosphate + NADH => 1-hydroxy-2-methyl-2-(E)-butenyl 4-diphosphate + H2O + NAD+  (cytosol)
   Genes: A15C_RS00360

7. 1-hydroxy-2-methyl-2-(E)-butenyl 4-diphosphate reductase (dmpp), EC 1.17.1.2
   1-hydroxy-2-methyl-2-(E)-butenyl 4-diphosphate + H+ + NADH => Dimethylallyl diphosphate + H2O + NAD+  (cytosol)
   Genes: WP_001166395.1 or A15C_RS21050

8. Dimethylallyl-diphosphate:aspulvinone-E dimethylallyltransferase
   Aspulvinone E + 2 Dimethylallyl diphosphate <=> Aspulvinone H + 2 Diphosphate  (cytosol)
   Genes: A15C_RS23475

9. 4-hydroxy-3-methylbut-2-enyl diphosphate reductase (NADP), reversible, EC 1.17.1.2
   1-hydroxy-2-methyl-2-(E)-butenyl 4-diphosphate + H+ + NADPH <=> Dimethylallyl diphosphate + H2O + NADP+  (cytosol)
   Genes: A15C_RS21050 or WP_001166395.1

10. dimethylallyl-diphosphate:leachianone-G 2-dimethylallyltransferase
   Dimethylallyl diphosphate + Leachianone G <=> Diphosphate + Sophoraflavanone G  (cytosol)
   Genes: A15C_RS22725

11. dimethylallyl-diphosphate:naringenin 8-dimethylallyltransferase
   Dimethylallyl diphosphate + Naringenin <=> Flavaprenin + Diphosphate  (cytosol)
   Genes: WP_001305044.1 or A15C_RS12905

12. 1-hydroxy-2-methyl-2-(E)-butenyl 4-diphosphate reductase (ipdp), EC 1.17.1.2
   1-hydroxy-2-methyl-2-(E)-butenyl 4-diphosphate + H+ + NADH => H2O + Isopentenyl diphosphate + NAD+  (cytosol)
   Genes: A15C_RS21050 or WP_001166395.1

13. geranylgeranyltranstransferase, EC 2.5.1.81
   2-trans,6-trans,10-trans-geranylgeranyl diphosphate(3-) + Isopentenyl diphosphate => all-trans-Pentaprenyl diphosphate + Diphosphate  (cytosol)
   Genes: A15C_RS16775

14. trans-pentaprenyltranstransferase, EC 2.5.1.90
   Isopentenyl diphosphate + all-trans-Pentaprenyl diphosphate => all-trans-Hexaprenyl diphosphate + Diphosphate  (cytosol)
   Genes: A15C_RS16775

15. trans-hexaprenyltranstransferase, EC 2.5.1.30
   all-trans-Hexaprenyl diphosphate + Isopentenyl diphosphate => all-trans-Heptaprenyl diphosphate + Diphosphate  (cytosol)
   Genes: A15C_RS16775

16. all-trans-Heptaprenyltransferase, EC 2.5.1.90
   all-trans-Heptaprenyl diphosphate + Isopentenyl diphosphate => all-trans-Octaprenyl diphosphate + Diphosphate  (cytosol)
   Genes: A15C_RS16775

17. prenyl transferase, EC 2.5.1.30
   Farnesyl diphosphate + 4 Isopentenyl diphosphate => all-trans-Heptaprenyl diphosphate + 4 Diphosphate  (cytosol)

18. isopentenyl-diphosphateNAD(P)+ oxidoreductase, EC 1.17.1.2
   1-hydroxy-2-methyl-2-(E)-butenyl 4-diphosphate + H+ + NADPH => H2O + Isopentenyl diphosphate + NADP+  (cytosol)
   Genes: WP_001166395.1 or A15C_RS21050

19. S-prenyl-L-cysteine:oxygen oxidoreductase
   H2O + O2 + Prenyl-L-cysteine => L-cysteine + Hydrogen peroxide + Prenal  (cytosol)
   Genes: WP_001443156.1

20. solanesyl-diphosphate:4-hydroxybenzoate nonaprenyltransferase
   4-hydroxybenzoate + all-trans-Nonaprenyl diphosphate; solanesyl diphosphate <=> Nonaprenyl-4-hydroxybenzoate + Diphosphate  (cytosol)
   Genes: A15C_RS23475

Subsystem: Terpenoid backbone biosynthesis